One subsystem of Achromobacter xylosoxidans GCA_022444285.1 (cristalzucsd/Achromobacter_xylosoxidans), a genome-scale metabolic model of Achromobacter xylosoxidans: 11 reactions and 11 genes.
The model file names no subsystems; reactions are grouped by the subsystem or pathway that their identifiers have in BiGG, VMH, KEGG or MetaCyc, so a group may be only a fragment of its pathway.

- Sedoheptulose 1,7-bisphosphate ⇌ Dihydroxyacetone phosphate + D-Erythrose 4-phosphate in the cytoplasm. Sedoheptulose 1,7-bisphosphate D-glyceraldehyde-3-phosphate-lyase (EC 4.1.2.13), encoded by G_MCH1987652__46__1 [MCH1987652.1].
- Glyceraldehyde 3-phosphate + Sedoheptulose 7-phosphate ⇌ D-Erythrose 4-phosphate + D-Fructose 6-phosphate in the cytoplasm. Transaldolase (EC 2.2.1.2), encoded by G_MCH1988906__46__1 [MCH1988906.1] or G_MCH1988906__46__1 [MCH1988906.1].
- D-Xylulose 5-phosphate + D-Erythrose 4-phosphate ⇌ Glyceraldehyde 3-phosphate + D-Fructose 6-phosphate in the cytoplasm. Transketolase (EC 2.2.1.1), encoded by (G_MCH1989443__46__1 [MCH1989443.1] and G_MCH1989444__46__1 [MCH1989444.1]) or G_MCH1987700__46__1 [MCH1987700.1].
- Alpha-D-Ribose 5-phosphate + D-Xylulose 5-phosphate ⇌ Glyceraldehyde 3-phosphate + Sedoheptulose 7-phosphate in the cytoplasm. Transketolase (EC 2.2.1.1), encoded by G_MCH1987700__46__1 [MCH1987700.1] or G_MCH1989444__46__1 [MCH1989444.1] or G_MCH1987700__46__1 [MCH1987700.1].
- Alpha-D-Ribose 5-phosphate ⇌ D-Ribulose 5-phosphate in the cytoplasm. Ribose-5-phosphate isomerase (EC 5.3.1.6), encoded by G_MCH1990313__46__1 [MCH1990313.1].
- D-Ribulose 5-phosphate ⇌ D-Xylulose 5-phosphate in the cytoplasm. Ribulose 5-phosphate 3-epimerase (EC 5.1.3.1), encoded by G_MCH1988748__46__1 [MCH1988748.1].
- NADP+ + D-Glucose 6-phosphate ⇌ H+ + 6-phospho-D-glucono-1,5-lactone + NADPH in the cytoplasm. Glucose 6-phosphate dehydrogenase (EC 1.1.1.363, 1.1.1.49), encoded by G_MCH1990005__46__1 [MCH1990005.1].
- H2O + 6-phospho-D-glucono-1,5-lactone → H+ + 6-Phospho-D-gluconate in the cytoplasm. 6-phosphogluconolactonase (EC 3.1.1.31), encoded by G_MCH1987362__46__1 [MCH1987362.1].
- 6-Phospho-D-gluconate → H2O + 2-Dehydro-3-deoxy-D-gluconate 6-phosphate in the cytoplasm. 6-phosphogluconate dehydratase (EC 4.2.1.12), encoded by G_MCH1990439__46__1 [MCH1990439.1].
- 2-Dehydro-3-deoxy-D-gluconate 6-phosphate → Glyceraldehyde 3-phosphate + Pyruvate in the cytoplasm. 2-dehydro-3-deoxy-phosphogluconate aldolase (EC 4.1.2.14, 4.1.2.55), encoded by G_MCH1988433__46__1 [MCH1988433.1].
- 6-Phospho-D-gluconate + NADP+ → D-Ribulose 5-phosphate + NADPH + CO2 in the cytoplasm. Phosphogluconate dehydrogenase (EC 1.1.1.44, 1.1.1.351), no gene assigned.

Subsystem: Pentose phosphate pathway